One subsystem of Path2Models BMID000000140220, a genome-scale metabolic model of Chromobacterium violaceum (strain ATCC 12472 / DSM 30191 / JCM 1249 / NBRC 12614 / NCIMB 9131 / NCTC 9757): 4 reactions and 7 genes.
The model assigns no subsystems; reactions are grouped by the KEGG pathway of their KEGG reaction, so a group may be only a fragment of its pathway. Arrows are two-way because the pipeline did not curate directions.

- H2O + NADP(+) + 2,5-dioxopentanoate <=> 2 H(+) + 2-oxoglutarate + NADPH in the intracellular. 2,5-dioxopentanoate:NADP+ 5-oxidoreductase (EC 1.2.1.-, 1.2.1.26, 1.2.1.3), encoded by adh [CV_0393] or CV_RS12175 [CV_2491] or MetaCyc_GHUD_2883_MONOMER.
- ascorbate + Protein N(pi)-phospho-L-histidine <=> Protein histidine + L-ascorbate-6-phosphate in the intracellular. R07671 (EC 2.7.1.69), encoded by CV_RS03990 [CV_0814].
- H2O + UDP-D-glucose(2-) + 2 NAD(+) <=> 3 H(+) + 2 NADH(2-) + UDP-alpha-D-glucuronate(3-) in the intracellular. UDP-glucose:NAD+ 6-oxidoreductase (EC 1.1.1.22), encoded by CV_RS14905 [CV_3041] or MetaCyc_GHUD_3105_MONOMER or MetaCyc_GHUD_4238_MONOMER.
- 3 H(+) + NADH(2-) + D-glucarate <=> D-glucurono-6,3-lactone + 2 H2O + NAD(+) in the intracellular. D-Glucuronolactone:NAD+ oxidoreductase (EC 1.2.1.3), encoded by adh [CV_0393] or CV_RS12175 [CV_2491].

Genes: CV_RS14905, MetaCyc_GHUD_3105_MONOMER, MetaCyc_GHUD_4238_MONOMER, adh, CV_RS12175, MetaCyc_GHUD_2883_MONOMER, CV_RS03990

Subsystem: Ascorbate and aldarate metabolism